Path2Models BMID000000140841: Pyruvate metabolism
Organism: Macrococcus caseolyticus (strain JCSC5402)
40 reactions and 56 genes.
The model assigns no subsystems; reactions are grouped by the KEGG pathway of their KEGG reaction, so a group may be only a fragment of its pathway. Arrows are two-way because the pipeline did not curate directions.

- CoA + acetyl phosphate(2-) ⇌ acetyl-CoA(4-) + phosphate in the intracellular. acetyl-CoA:phosphate acetyltransferase (EC 2.3.1.8), encoded by MCCL_1833 or MetaCyc_GI03_1883_MONOMER.
- dihydrolipoylprotein + acetyl-CoA(4-) ⇌ CoA + [Dihydrolipoyllysine-residue acetyltransferase] S-acetyldihydrolipoyllysine in the intracellular. acetyl-CoA:enzyme N6-(dihydrolipoyl)lysine S-acetyltransferase (EC 2.3.1.12), encoded by MCCL_0712 or MCCL_0710 or MCCL_0711 or MCCL_0713.
- H(+) + [Dihydrolipoyllysine-residue acetyltransferase] S-acetyldihydrolipoyllysine + Thiamine diphosphate ⇌ 2-Hydroxyethyl-ThPP + Enzyme N6-(lipoyl)lysine in the intracellular. R03270 (EC 1.2.4.1), encoded by MCCL_0710 or MCCL_0711 or MCCL_0712 or MCCL_0713.
- H(+) + H(+) + pyruvate + Thiamine diphosphate ⇌ CO(2) + 2-Hydroxyethyl-ThPP in the intracellular. pyruvate:thiamin diphosphate acetaldehydetransferase (decarboxylating) (EC 1.2.4.1, 2.2.1.6, 4.1.1.1), encoded by MCCL_0710 or MCCL_0711 or MCCL_0010 or MCCL_0859 or MCCL_0712 or MCCL_0713 or MetaCyc_GI03_723_MONOMER or MetaCyc_GI03_724_MONOMER.
- CO(2) + ADP + phosphoenolpyruvate ⇌ ATP + oxaloacetate in the intracellular. ATP:oxaloacetate carboxy-lyase (transphosphorylating;phosphoenolpyruvate-forming) (EC 4.1.1.49), encoded by MCCL_1499 or MetaCyc_GI03_1512_MONOMER.
- H(+) + NADH(2-) + oxaloacetate ⇌ NAD(+) + (S)-malate in the intracellular. (S)-malate:NAD+ oxidoreductase (EC 1.1.1.299, 1.1.1.37, 1.1.1.38), encoded by MCCL_1360.
- H2O + fumarate(2-) ⇌ (S)-malate in the intracellular. (S)-malate hydro-lyase (fumarate-forming) (EC 4.2.1.2), encoded by MCCL_1577 or MetaCyc_GI03_1596_MONOMER.
- H(+) + FAD + (S)-malate ⇌ H(+) + FADH2 + oxaloacetate in the intracellular. (S)-Malate:(acceptor) oxidoreductase (EC 1.1.5.4, 1.1.99.16), encoded by MCCL_0363 or MCCL_0387.
- pyruvate + ATP + bicarbonate ⇌ H(+) + oxaloacetate + ADP + phosphate in the intracellular. Pyruvate:carbon-dioxide ligase (ADP-forming) (EC 6.4.1.1), encoded by MCCL_0729 or MetaCyc_GI03_742_MONOMER.
- pyruvate + (S)-malate ⇌ (S)-lactate + oxaloacetate in the intracellular. (S)-Lactate:oxaloacetate oxidoreductase (EC 1.1.99.7), encoded by MCCL_0163 or MCCL_0255.
- H(+) + NADH(2-) + pyruvate ⇌ (S)-lactate + NAD(+) in the intracellular. (S)-Lactate:NAD+ oxidoreductase (EC 1.1.1.27), encoded by MCCL_0163 or MCCL_0255 or MetaCyc_GI03_165_MONOMER or MetaCyc_GI03_257_MONOMER.
- 2 H(+) + pyruvate + 2 ferrocytochrome c ⇌ (S)-lactate + 2 ferricytochrome c in the intracellular. (S)-Lactate:ferricytochrome-c 2-oxidoreductase (EC 1.1.2.3), encoded by MCCL_0163 or MCCL_0255.
- H2O + (S)-lactaldehyde + NAD(+) ⇌ 2 H(+) + NADH(2-) + (S)-lactate in the intracellular. (S)-lactaldehyde:NAD+ oxidoreductase (EC 1.2.1.-, 1.2.1.21, 1.2.1.22), encoded by MetaCyc_GI03_160_MONOMER.
- H2O + acetaldehyde + NAD(+) ⇌ 2 H(+) + NADH(2-) + acetate in the intracellular. Acetaldehyde:NAD+ oxidoreductase (EC 1.17.1.4, 1.2.1.18, 1.2.1.19, 1.2.1.21, 1.2.1.22, 1.2.1.24, 1.2.1.28, 1.2.1.3, 1.2.1.31, 1.2.1.32, 1.2.1.36, 1.2.1.39, 1.2.1.41, 1.2.1.46, 1.2.1.47, 1.2.1.48, 1.2.1.5, 1.2.1.69, 1.2.1.8, 1.5.1.12), encoded by MCCL_0390 or MCCL_1656 or MetaCyc_GI03_403_MONOMER or MetaCyc_GI03_595_MONOMER or MetaCyc_GI03_1700_MONOMER.
- acetyl phosphate(2-) + ADP ⇌ acetate + ATP in the intracellular. ATP:acetate phosphotransferase (EC 2.7.2.1, 2.7.2.15), encoded by MCCL_1378 or MetaCyc_GI03_1391_MONOMER.
- H(+) + acetate + ATP ⇌ diphosphate(3-) + acetyl AMP in the intracellular. ATP:acetate adenylyltransferase (EC 6.2.1.1), encoded by MCCL_1409.
- H(+) + AMP + acetyl-CoA(4-) ⇌ CoA + acetyl AMP in the intracellular. acetyl adenylate:CoA acetyltransferase (EC 6.2.1.1), encoded by MCCL_1409.
- pyruvate + ATP + phosphate ⇌ H(+) + diphosphate(3-) + AMP + phosphoenolpyruvate in the intracellular. ATP:pyruvate,phosphate phosphotransferase (EC 2.7.9.1), encoded by MCCL_0286 or MetaCyc_GI03_288_MONOMER.
- pyruvate + ATP ⇌ H(+) + ADP + phosphoenolpyruvate in the intracellular. ATP:pyruvate 2-O-phosphotransferase (EC 2.7.1.40), encoded by MCCL_1364 or MCCL_1120 or MetaCyc_GI03_1377_MONOMER.
- pyruvate + ribonucleoside triphosphate ⇌ ribonucleoside diphosphate + phosphoenolpyruvate in the intracellular. NTP:pyruvate O2-phosphotransferase (EC 2.7.1.40), encoded by MCCL_1364.
- H(+) + oxaloacetate + phosphate ⇌ CO(2) + H2O + phosphoenolpyruvate in the intracellular. phosphate:oxaloacetate carboxy-lyase (adding phosphate;phosphoenolpyruvate-forming) (EC 4.1.1.31), encoded by MCCL_1499.
- H(+) + CO(2) + reduced ferredoxin + acetyl-CoA(4-) ⇌ CoA + oxidized ferredoxin + pyruvate in the intracellular. pyruvate:ferredoxin 2-oxidoreductase (CoA-acetylating) (EC 1.2.7.-, 1.2.7.1), encoded by MCCL_0434 or MCCL_0710 or MCCL_0711 or MCCL_0712 or MCCL_0713.
- H(+) + NADH(2-) + pyruvate ⇌ (R)-lactate + NAD(+) in the intracellular. (R)-Lactate:NAD+ oxidoreductase (EC 1.1.1.28), encoded by MCCL_0071 or MetaCyc_GI03_73_MONOMER.
- H2O + NAD(+) + (R)-lactaldehyde ⇌ 2 H(+) + NADH(2-) + (R)-lactate in the intracellular. (R)-Lactaldehyde:NAD+ 2-oxidoreductase (EC 1.2.1.21, 1.2.1.23), no gene assigned.
- H(+) + NADH(2-) + Enzyme N6-(lipoyl)lysine ⇌ dihydrolipoylprotein + NAD(+) in the intracellular. enzyme N6-(dihydrolipoyl)lysine:NAD+ oxidoreductase (EC 1.8.1.4), encoded by MCCL_0713 or MCCL_0878 or MCCL_0879 or MCCL_1063 or MCCL_1064 or MCCL_0710 or MCCL_0711 or MCCL_0712.
- NAD(+) + (S)-malate ⇌ NADH(2-) + CO(2) + pyruvate in the intracellular. (S)-malate:NAD+ oxidoreductase (decarboxylating) (EC 1.1.1.38, 1.1.1.39, 1.1.1.40, 4.1.1.3), encoded by MetaCyc_GI03_1373_MONOMER.
- H(+) + oxaloacetate + GTP ⇌ CO(2) + GDP(2-) + phosphoenolpyruvate in the intracellular. GTP:oxaloacetate carboxy-lyase (adding GTP;phosphoenolpyruvate-forming) (EC 4.1.1.32), encoded by MCCL_1499 or MetaCyc_GI03_1512_MONOMER.
- H(+) + CO(2) + phosphoenolpyruvate + IDP ⇌ ITP(3-) + oxaloacetate in the intracellular. ITP:oxaloacetate carboxy-lyase (adding ITP; phosphoenolpyruvate-forming) (EC 4.1.1.32, 4.1.1.49), encoded by MCCL_1499.
- H(+) + oxaloacetate ⇌ CO(2) + pyruvate in the intracellular. oxaloacetate carboxy-lyase (pyruvate-forming) (EC 1.1.1.38, 1.1.1.40, 4.1.1.-, 4.1.1.3), encoded by MCCL_0729.
- CO(2) + phosphoenolpyruvate + phosphate ⇌ diphosphate(3-) + oxaloacetate in the intracellular. diphosphate:oxaloacetate carboxy-lyase (transphosphorylating;phosphoenolpyruvate-forming) (EC 4.1.1.38), encoded by MetaCyc_GI03_1512_MONOMER.
- H(+) + oxaloacetate + NADPH ⇌ NADP(+) + (S)-malate in the intracellular. (S)-malate:NADP+ oxidoreductase (EC 1.1.1.299, 1.1.1.82), encoded by MCCL_1360 or MetaCyc_GI03_1373_MONOMER.
- CO(2) + pyruvate + NADPH ⇌ NADP(+) + (S)-malate in the intracellular. (S)-Malate:NADP+ oxidoreductase(oxaloacetate-decarboxylating) (EC 1.1.1.38, 1.1.1.39, 1.1.1.40, 4.1.1.3), encoded by MetaCyc_GI03_1373_MONOMER.
- H2O + NADP(+) + acetaldehyde ⇌ 2 H(+) + acetate + NADPH in the intracellular. Acetaldehyde:NADP+ oxidoreductase (EC 1.2.1.3, 1.2.1.4, 1.2.1.5), encoded by MCCL_0390 or MCCL_1656.
- acetyl phosphate(2-) + phosphate ⇌ diphosphate(3-) + acetate in the intracellular. diphosphate:acetate phosphotransferase (EC 2.7.2.12), encoded by MCCL_1378.
- CoA + acetate + ATP ⇌ acetyl-CoA(4-) + ADP + phosphate in the intracellular. Acetate:CoA ligase (ADP-forming) (EC 6.2.1.13), encoded by MCCL_1409 or MetaCyc_GI03_1422_MONOMER.
- CoA + pyruvate ⇌ acetyl-CoA(4-) + formate in the intracellular. Acetyl-CoA:formate C-acetyltransferase (EC 1.97.1.4, 2.3.1.54), encoded by MCCL_0434 or MCCL_0710 or MCCL_0711 or MCCL_0712 or MCCL_0713 or MetaCyc_GI03_447_MONOMER.
- H(+) + malonyl-CoA(5-) + ADP + phosphate ⇌ acetyl-CoA(4-) + ATP + bicarbonate in the intracellular. Acetyl-CoA:carbon-dioxide ligase (ADP-forming) (EC 6.4.1.2), encoded by MCCL_1172 or MCCL_1173 or MCCL_1366 or MCCL_1367 or MCCL_1489 or MCCL_1490.
- H(+) + NADH(2-) + acetyl-CoA(4-) ⇌ CoA + acetaldehyde + NAD(+) in the intracellular. acetaldehyde:NAD+ oxidoreductase (CoA-acetylating) (EC 1.2.1.10), encoded by MetaCyc_GI03_403_MONOMER or MetaCyc_GI03_595_MONOMER or MetaCyc_GI03_1700_MONOMER.
- H2O + pyruvate + ATP ⇌ 2 H(+) + AMP + phosphoenolpyruvate + phosphate in the intracellular. ATP:pyruvate,water phosphotransferase (EC 2.7.9.2), encoded by MCCL_1364.
- succinate(2-) + Ubiquinone ⇌ Ubiquinol + fumarate(2-) in the intracellular. Succinate:ubiquinone oxidoreductase (EC 1.3.5.1), encoded by MCCL_1317 or MCCL_1318 or MCCL_1319.